AGORA2 Escherichia coli MS 107 1: Galactose metabolism
Organism: Escherichia coli MS 107 1
17 reactions and 25 genes.

reaction | equation | compartment | EC | gene rule | PMID
galactose-6-phosphate isomerase | 6-Phospho-D-galactose <=> D-Tagatose 6-phosphate | cytosol | 5.3.1.26 | HMPREF9345_RS17825 or WP_000151734.1 | -
Galactitol-1-phosphate dehydrogenase | Galactitol 1-phosphate + NAD+ <=> H+ + NADH + D-Tagatose 6-phosphate | cytosol | 1.1.1.251 | (HMPREF9345_RS05360 or WP_000844219.1) or (WP_000844219.1 or HMPREF9345_RS05360) | -
galactonate dehydratase | D-Galactonate => 2-Dehydro-3-deoxy-D-galactonate + H2O | cytosol | 4.2.1.6 | (HMPREF9345_RS04795 or HMPREF9345_RS22410) or (HMPREF9345_RS22410 or HMPREF9345_RS04795) | -
2-dehydro-3-deoxygalactonokinase | 2-Dehydro-3-deoxy-D-galactonate + ATP => 2-Dehydro-3-deoxy-D-galactonate 6-phosphate + ADP + H+ | cytosol | 2.7.1.58 | HMPREF9345_RS22420 or HMPREF9345_RS04805 | -
2-dehydro-3-deoxy-6-phosphogalactonate aldolase | 2-Dehydro-3-deoxy-D-galactonate 6-phosphate <=> Glyceraldehyde 3-phosphate + Pyruvate | cytosol | 4.1.2.21 | (HMPREF9345_RS04800 or HMPREF9345_RS22415) or HMPREF9345_RS05725 | -
Tagatose-bisphosphate aldolase | D-Tagatose 1,6-biphosphate <=> Dihydroxyacetone phosphate + Glyceraldehyde 3-phosphate | cytosol | 4.1.2.40 | HMPREF9345_RS10960 | -
galactitol-1-phosphate:NAD+ oxidoreductase | Galactitol 1-phosphate + NAD+ <=> L-Tagatose 6-phosphate + NADH | cytosol | - | WP_000844219.1 or HMPREF9345_RS05360 | -
3-Ketolactose galactohydrolase | 3-Ketolactose + H2O <=> 3-Keto-beta-D-galactose + beta D-glucose | cytosol | - | HMPREF9345_RS13210 | -
b-galactosidase | H2O + Lactose => D-Galactose + D-glucose | cytosol | 3.2.1.23 | HMPREF9345_RS13210 or HMPREF9345_RS13210 | -
D-Galactose:NAD+ 1-oxidoreductase | D-Galactose + H+ + NADH <=> galactitol + NAD+ | cytosol | - | WP_001058807.1 | -
D-Galactose:NADP+ 1-Oxidoreductase | D-Galactose + H+ + NADPH <=> galactitol + NADP+ | cytosol | 1.1.1.21 | WP_001058807.1 | -
Galactokinase | ATP + D-Galactose => ADP + D-galactopyranose 1-phosphate + H+ | cytosol | 2.7.1.6 | WP_000053415.1 or HMPREF9345_RS16440 | -
Galactose-1-Phosphate Uridylyltransferase | D-galactopyranose 1-phosphate + H+ + UTP <=> Diphosphate + UDP-D-galactose(2-) | cytosol | 2.7.7.10, 2.7.7.64 | HMPREF9345_RS16435 or WP_000191531.1 | -
UDPglucose 4-Epimerase | UDPglucose <=> UDP-D-galactose(2-) | cytosol | 5.1.3.2 | HMPREF9345_RS15280 or WP_001265443.1 or HMPREF9345_RS16430 | -
UDPglucose-Hexose-1-Phosphate Uridylyltransferase | D-galactopyranose 1-phosphate + UDPglucose <=> D-Glucose 1-phosphate + UDP-D-galactose(2-) | cytosol | 2.7.7.12 | - | -
UTP-Glucose-1-Phosphate Uridylyltransferase | D-Glucose 1-phosphate + H+ + UTP <=> Diphosphate + UDPglucose | cytosol | 2.7.7.9 | HMPREF9345_RS02125 or WP_000718995.1 or HMPREF9345_RS15285 | -
1,4-Lactone hydroxyacylhydrolase | 1,4-Lactone + H2O <=> 4-Hydroxyacid + H+ | cytosol | - | WP_000635545.1 | -